AAA027J17 (celawson87/reverseEcology): Fatty Acid Degradation
Organism: an organism or community that the file does not name
3 reactions and 2 genes.
The model file names no subsystems; reactions are grouped by the subsystem or pathway that their identifiers have in BiGG, VMH, KEGG or MetaCyc, so a group may be only a fragment of its pathway.

reaction | equation | compartment | EC | gene rule | PMID
rxn02345_c: (S)-3-Hydroxybutanoyl-CoA 3-epimerase | (S)-3-Hydroxybutyryl-CoA ⇌ (R)-3-Hydroxybutanoyl-CoA | cytosol | 5.1.2.3 | AAA027J17_CDS_1952 | -
rxn01451_c: (S)-3-Hydroxybutanoyl-CoA:NAD+ oxidoreductase | (S)-3-Hydroxybutyryl-CoA ⇌ Acetoacetyl-CoA | cytosol | 1.1.1.211, 1.1.1.35 | unknown gene and AAA027J17_CDS_1952 | -
rxn02167_c: (S)-3-Hydroxybutanoyl-CoA hydro-lyase | (S)-3-Hydroxybutyryl-CoA ⇌ Crotonyl-CoA | cytosol | 4.2.1.-, 4.2.1.17, 4.2.1.55 | AAA027J17_CDS_1952 or AAA027J17_CDS_1232 | -

Genes: AAA027J17_CDS_1952, AAA027J17_CDS_1232